Glycolysis / Gluconeogenesis in Treponema succinifaciens (strain ATCC 33096 / DSM 2489 / 6091)
Subsystem of Path2Models BMID000000141565, a genome-scale metabolic model of Treponema succinifaciens (strain ATCC 33096 / DSM 2489 / 6091). It holds 32 reactions and 37 genes.
The model assigns no subsystems; reactions are grouped by the KEGG pathway of their KEGG reaction, so a group may be only a fragment of its pathway. Arrows are two-way because the pipeline did not curate directions.

1. D-fructose-1,6-bisphosphate D-glyceraldehyde-3-phosphate-lyase (glycerone-phosphate-forming) (MNXR2184_i), EC 4.1.2.13
   D-fructofuranose 1,6-bisphosphate(4-) <=> D-glyceraldehyde 3-phosphate + glycerone phosphate  (intracellular)
   Genes: TRESU_RS05340 [Tresu_1054] or MetaCyc_GHSS_1071_MONOMER

2. D-glyceraldehyde-3-phosphate:NAD+ oxidoreductase (phosphorylating) (MNXR2549_i), EC 1.2.1.12, 1.2.1.13, 1.2.1.59
   H(+) + NADH(2-) + 3-phosphonato-D-glyceroyl phosphate(4-) <=> D-glyceraldehyde 3-phosphate + NAD(+) + phosphate  (intracellular)
   Genes: gap [Tresu_1528] or MetaCyc_GHSS_1569_MONOMER

3. D-glyceraldehyde-3-phosphate aldose-ketose-isomerase (MNXR5115_i), EC 5.3.1.1
   glycerone phosphate <=> D-glyceraldehyde 3-phosphate  (intracellular)
   Genes: tpiA [Tresu_0969] or MetaCyc_GHSS_982_MONOMER

4. D-glyceraldehyde-3-phosphate:NADP+ oxidoreductase (phosphorylating) (MNXR2550_i), EC 1.2.1.13, 1.2.1.59
   H(+) + 3-phosphonato-D-glyceroyl phosphate(4-) + NADPH <=> NADP(+) + D-glyceraldehyde 3-phosphate + phosphate  (intracellular)
   Genes: gap [Tresu_1528]

5. (S)-Lactate:NAD+ oxidoreductase (MNXR3215_i), EC 1.1.1.27
   H(+) + NADH(2-) + pyruvate <=> (S)-lactate + NAD(+)  (intracellular)
   Genes: TRESU_RS06720 [Tresu_1312] or MetaCyc_GHSS_1346_MONOMER

6. ethanol:NAD+ oxidoreductase (MNXR648_i), EC 1.1.1.1, 1.1.1.6, 1.1.1.71, 1.1.1.78
   H(+) + NADH(2-) + acetaldehyde <=> ethanol + NAD(+)  (intracellular)

7. ATP:D-fructose-6-phosphate 1-phosphotransferase (MNXR39694_i), EC 2.7.1.11
   H(+) + D-fructofuranose 1,6-bisphosphate(4-) + ADP <=> ATP + beta-D-fructofuranose 6-phosphate(2-)  (intracellular)
   Genes: TRESU_RS01740 [Tresu_0342] or TRESU_RS11210 [Tresu_2204] or MetaCyc_GHSS_346_MONOMER or MetaCyc_GHSS_2247_MONOMER

8. alpha-D-Glucose 6-phosphate ketol-isomerase (MNXR35757_i), EC 5.3.1.9
   beta-D-fructofuranose 6-phosphate(2-) <=> alpha-D-glucose 6-phosphate(2-)  (intracellular)
   Genes: TRESU_RS04990 [Tresu_0984] or MetaCyc_GHSS_997_MONOMER

9. alpha-D-Glucose 1-phosphate 1,6-phosphomutase (MNXR34277_i), EC 5.4.2.10, 5.4.2.2, 5.4.2.5, 5.4.2.6, 5.4.2.8
   alpha-D-glucose 6-phosphate(2-) <=> alpha-D-glucose 1-phosphate(2-)  (intracellular)
   Genes: TRESU_RS10485 [Tresu_2063] or MetaCyc_GHSS_647_MONOMER or MetaCyc_GHSS_2103_MONOMER or MetaCyc_GHSS_2210_MONOMER

10. alpha-D-Glucose 6-phosphate ketol-isomerase (MNXR6501_i), EC 5.1.3.15, 5.3.1.9
   alpha-D-glucose 6-phosphate(2-) <=> beta-D-glucose 6-phosphate(2-)  (intracellular)
   Genes: TRESU_RS04990 [Tresu_0984]

11. D-glucose-6-phosphate aldose-ketose-isomerase (MNXR31472_i), EC 5.3.1.9
   beta-D-fructofuranose 6-phosphate(2-) <=> beta-D-glucose 6-phosphate(2-)  (intracellular)
   Genes: TRESU_RS04990 [Tresu_0984] or MetaCyc_GHSS_997_MONOMER

12. ATP:beta-D-glucose 6-phosphotransferase (MNXR5673_i), EC 2.7.1.1, 2.7.1.2
   H(+) + beta-D-glucose 6-phosphate(2-) + ADP <=> beta-D-glucose + ATP  (intracellular)
   Genes: TRESU_RS07970 [Tresu_1557] or MetaCyc_GHSS_1598_MONOMER

13. D-glucose 1-epimerase (MNXR6549_i), EC 5.1.3.3
   beta-D-glucose <=> alpha-D-glucose  (intracellular)
   Genes: TRESU_RS07370 [Tresu_1439] or MetaCyc_GHSS_1477_MONOMER

14. ATP:alpha-D-glucose 6-phosphotransferase (MNXR14890_i), EC 2.7.1.1, 2.7.1.2
   H(+) + alpha-D-glucose 6-phosphate(2-) + ADP <=> ATP + alpha-D-glucose  (intracellular)
   Genes: TRESU_RS07970 [Tresu_1557] or MetaCyc_GHSS_1598_MONOMER

15. alpha-D-Glucose 6-phosphate phosphohydrolase (MNXR14892_i), EC 3.1.3.9
   H2O + alpha-D-glucose 6-phosphate(2-) <=> phosphate + alpha-D-glucose  (intracellular)
   Genes: TRESU_RS07970 [Tresu_1557]

16. Polyphosphate:D-glucose 6-phosphotransferase (MNXR14977_i), EC 2.7.1.63
   an oligophosphate + alpha-D-glucose <=> an oligophosphate + alpha-D-glucose 6-phosphate(2-)  (intracellular)
   Genes: TRESU_RS07970 [Tresu_1557]

17. Polyphosphate:D-glucose 6-phosphotransferase (MNXR14975_i), EC 2.7.1.63
   beta-D-glucose + an oligophosphate <=> an oligophosphate + beta-D-glucose 6-phosphate(2-)  (intracellular)
   Genes: TRESU_RS07970 [Tresu_1557]

18. ADP:D-glucose 6-phosphotransferase (MNXR18585_i), EC 2.7.1.147
   H(+) + AMP + beta-D-glucose 6-phosphate(2-) <=> beta-D-glucose + ADP  (intracellular)
   Genes: TRESU_RS07970 [Tresu_1557]

19. ADP:D-glucose 6-phosphotransferase (MNXR18584_i), EC 2.7.1.147
   H(+) + AMP + alpha-D-glucose 6-phosphate(2-) <=> ADP + alpha-D-glucose  (intracellular)
   Genes: TRESU_RS07970 [Tresu_1557]

20. D-Fructose-1,6-bisphosphate 1-phosphohydrolase (MNXR39683_i), EC 3.1.3.11
   H2O + D-fructofuranose 1,6-bisphosphate(4-) <=> beta-D-fructofuranose 6-phosphate(2-) + phosphate  (intracellular)
   Genes: TRESU_RS01740 [Tresu_0342] or TRESU_RS11210 [Tresu_2204]

21. ADP:D-fructose-6-phosphate 1-phosphotransferase (MNXR39702_i), EC 2.7.1.146
   H(+) + AMP + D-fructofuranose 1,6-bisphosphate(4-) <=> ADP + beta-D-fructofuranose 6-phosphate(2-)  (intracellular)
   Genes: TRESU_RS01740 [Tresu_0342] or TRESU_RS11210 [Tresu_2204]

22. ATP:3-phospho-D-glycerate 1-phosphotransferase (MNXR4189_i), EC 2.7.2.3
   3-phosphonato-D-glyceroyl phosphate(4-) + ADP <=> 3-phospho-D-glycerate + ATP  (intracellular)
   Genes: TRESU_RS08480 [Tresu_1661] or MetaCyc_GHSS_1702_MONOMER

23. 2-Phospho-D-glycerate 2,3-phosphomutase (MNXR4195_i), EC 5.4.2.1, 5.4.2.4
   3-phospho-D-glycerate <=> 2-phospho-D-glycerate  (intracellular)
   Genes: gpmI [Tresu_2007] or MetaCyc_GHSS_2048_MONOMER

24. 2-phospho-D-glycerate hydro-lyase (phosphoenolpyruvate-forming) (MNXR1898_i), EC 4.2.1.11
   H2O + phosphoenolpyruvate <=> 2-phospho-D-glycerate  (intracellular)
   Genes: eno [Tresu_2336] or MetaCyc_GHSS_2380_MONOMER

25. ATP:pyruvate 2-O-phosphotransferase (MNXR4545_i), EC 2.7.1.40
   pyruvate + ATP <=> H(+) + ADP + phosphoenolpyruvate  (intracellular)
   Genes: pyk [Tresu_0490] or ndk [Tresu_0410] or MetaCyc_GHSS_499_MONOMER

26. GTP:oxaloacetate carboxy-lyase (adding GTP;phosphoenolpyruvate-forming) (MNXR55831_i), EC 4.1.1.32
   H(+) + oxaloacetate + GTP <=> CO(2) + GDP(2-) + phosphoenolpyruvate  (intracellular)
   Genes: TRESU_RS10550 [Tresu_2076] or MetaCyc_GHSS_2116_MONOMER

27. ITP:oxaloacetate carboxy-lyase (adding ITP; phosphoenolpyruvate-forming) (MNXR57656_i), EC 4.1.1.32, 4.1.1.49
   H(+) + CO(2) + phosphoenolpyruvate + IDP <=> ITP(3-) + oxaloacetate  (intracellular)
   Genes: TRESU_RS10550 [Tresu_2076]

28. ATP:oxaloacetate carboxy-lyase (transphosphorylating;phosphoenolpyruvate-forming) (MNXR4383_i), EC 4.1.1.49
   CO(2) + ADP + phosphoenolpyruvate <=> ATP + oxaloacetate  (intracellular)
   Genes: TRESU_RS10550 [Tresu_2076]

29. pyruvate:thiamin diphosphate acetaldehydetransferase (decarboxylating) (MNXR59103_i), EC 1.2.4.1, 2.2.1.6, 4.1.1.1
   H(+) + H(+) + pyruvate + Thiamine diphosphate <=> CO(2) + 2-Hydroxyethyl-ThPP  (intracellular)
   Genes: ilvN [Tresu_0381] or ilvB [Tresu_1469] or ilvB [Tresu_2055]

30. pyruvate:ferredoxin 2-oxidoreductase (CoA-acetylating) (MNXR56605_i), EC 1.2.7.-, 1.2.7.1
   H(+) + CO(2) + reduced ferredoxin + acetyl-CoA(4-) <=> CoA + oxidized ferredoxin + pyruvate  (intracellular)
   Genes: pflB [Tresu_0161]

31. Acetate:CoA ligase (AMP-forming) (MNXR453_i), EC 6.2.1.1
   diphosphate(3-) + AMP + acetyl-CoA(4-) <=> CoA + acetate + ATP  (intracellular)
   Genes: TRESU_RS08100 [Tresu_1583]

32. Acetate:CoA ligase (ADP-forming) (MNXR9724_i), EC 6.2.1.13
   CoA + acetate + ATP <=> acetyl-CoA(4-) + ADP + phosphate  (intracellular)
   Genes: TRESU_RS08100 [Tresu_1583]